Porphyrin and chlorophyll metabolism in an organism or community that the file does not name
Subsystem of TBepi3207 (joshamilton/Hamilton_acI_2017), a genome-scale metabolic model of an organism or community that the file does not name. It holds 11 reactions and 11 genes.
The model file names no subsystems; reactions are grouped by the subsystem or pathway that their identifiers have in BiGG, VMH, KEGG or MetaCyc, so a group may be only a fragment of its pathway.

- 2 5-Aminolevulinate => Porphobilinogen in the cytosol. 5-Aminolevulinate hydro-lyase(adding 5-aminolevulinate and (EC 4.2.1.24), encoded by TBepi3207_CDS_2573.
- 4 Porphobilinogen => Hydroxymethylbilane in the cytosol. Porphobilinogen ammonia-lyase (polymerizing) (EC 2.5.1.61, 4.3.1.8), encoded by TBepi3207_CDS_2575.
- Hydroxymethylbilane <=> UroporphyrinogenIII in the cytosol. Hydroxymethylbilane hydro-lyase(cyclizing) (EC 4.2.1.75), encoded by TBepi3207_CDS_2574.
- UroporphyrinogenIII <=> CoproporphyrinogenIII in the cytosol. Uroporphyrinogen-III carboxy-lyase (EC 4.1.1.37), encoded by TBepi3207_CDS_2577.
- CoproporphyrinogenIII <=> ProtoporphyrinogenIX in the cytosol. Coproporphyrinogen:oxygen oxidoreductase(decarboxylating) (EC 1.3.3.3), encoded by TBepi3207_CDS_1981.
- UroporphyrinogenI <=> CoproporphyrinogenI in the cytosol. Uroporphyrinogen I carboxy-lyase (EC 4.1.1.37), encoded by TBepi3207_CDS_2577.
- 5-Aminolevulinate <=> L-Glutamate1-semialdehyde in the cytosol. (S)-4-Amino-5-oxopentanoate 4,5-aminomutase (EC 5.4.3.8), encoded by TBepi3207_CDS_2160 or TBepi3207_CDS_2572.
- L-Glutamyl-tRNA-Glu <=> L-Glutamate1-semialdehyde + tRNA-Glu in the cytosol. L-glutamate-semialdehyde: NADP+ (EC 1.2.1.70), encoded by TBepi3207_CDS_2576.
- L-Glutamate + tRNA-Glu => L-Glutamyl-tRNA-Glu in the cytosol. L-Glutamate:tRNA(Glu) ligase (AMP-forming) (EC 6.1.1.17, 6.1.1.24), encoded by TBepi3207_CDS_1358.
- Protoporphyrin + Fe2+ <=> Heme in the cytosol. Protoporphyrin ferro-lyase (EC 4.99.1.1), encoded by TBepi3207_CDS_2580.
- Heme + Farnesyldiphosphate <=> hemeO in the cytosol. Heme O synthase (EC 2.5.1.-), encoded by TBepi3207_CDS_1900.